One subsystem of 38293.0 (lanl/friendlyNets), a genome-scale metabolic model of Photobacterium damselae: 9 reactions and 9 genes.
The model file names no subsystems; reactions are grouped by the subsystem or pathway that their identifiers have in BiGG, VMH, KEGG or MetaCyc, so a group may be only a fragment of its pathway.

1. D-ribulose 5-phosphate formate-lyase (L-3,4-dihydroxybutan-2-one 4-phosphate-forming), EC 4.1.99.12
   D-Ribulose5-phosphate => Formate + 3-4-dihydroxy-2-butanone4-phosphate + H+  (cytosol)
   Genes: WP_065170079.1 or WP_068968949.1

2. 5-amino-6-(D-ribitylamino)uracil butanedionetransferase, EC 2.5.1.78
   4--1-D-Ribitylamino-5-aminouracil + 3-4-dihydroxy-2-butanone4-phosphate => 6-7-Dimethyl-8--1-D-ribityllumazine + 2 H2O + Phosphate + H+  (cytosol)
   Genes: WP_005300681.1

3. 6,7-Dimethyl-8-(1-D-ribityl)lumazine:6,7-dimethyl-8-(1-D-ribityl)lumazine 2,3-butanediyltransferase, EC 2.5.1.9
   H+ + 2 6-7-Dimethyl-8--1-D-ribityllumazine => Riboflavin + 4--1-D-Ribitylamino-5-aminouracil  (cytosol)
   Genes: WP_154139977.1 or WP_005300686.1

4. ATP:riboflavin 5'-phosphotransferase, EC 2.7.1.26
   ATP + Riboflavin => FMN + ADP + H+  (cytosol)
   Genes: WP_005301192.1

5. ATP:FMN adenylyltransferase, EC 2.7.7.2
   ATP + FMN => PPi + FAD  (cytosol)
   Genes: WP_005301192.1

6. GTP 7,8-8,9-dihydrolase (diphosphate-forming), EC 3.5.4.25
   3 H2O + GTP => 2,5-Diamino-6-(5'-phosphoribosylamino)-4-pyrimidineone + PPi + Formate + 3 H+  (cytosol)
   Genes: WP_065170079.1 or WP_036763961.1

7. 2,5-Diamino-6-hydroxy-4-(5-phosphoribosylamino)-pyrimidine 2-aminohydrolase, EC 3.5.4.26
   H2O + H+ + 2,5-Diamino-6-(5'-phosphoribosylamino)-4-pyrimidineone => 5-Amino-6--5-phosphoribosylaminouracil + NH3  (cytosol)
   Genes: WP_106142112.1 or WP_154140875.1

8. 5-amino-6-(5-phosphoribitylamino)uracil:NADP+ 1'-oxidoreductase, EC 1.1.1.193
   5-Amino-6--5-phosphoribitylaminouracil + NADP <=> NADPH + H+ + 5-Amino-6--5-phosphoribosylaminouracil  (cytosol)
   Genes: WP_106142112.1

9. 2,5-diamino-6-ribitylamino-4(3H)-pyrimidinone 5'-phosphate deaminase, EC 3.5.4.-
   2,5-diamino-6-ribitylamino-4(3H)-pyrimidinone 5'-phosphate + H2O + H+ => NH3 + 5-Amino-6--5-phosphoribitylaminouracil  (cytosol)
   Genes: WP_106142112.1 or WP_154140875.1

Genes: WP_065170079.1, WP_068968949.1, WP_036763961.1, WP_005301192.1, WP_005300681.1, WP_154139977.1, WP_005300686.1, WP_106142112.1, WP_154140875.1

Subsystem: Riboflavin metabolism